# Short transient receptor potential channel 3 (gene TRPC3, UniProt Q13507, HMDBP02622, locus 4q27); also called TRP-3, Transient receptor protein 3, TrpC3, hTrp-3, hTrp3 (part 1 of 2)

Organism: Homo sapiens
Location: Membrane; Multi-pass membrane protein
General function: Involved in ion channel activity
Specific function: Thought to form a receptor-activated non-selective calcium permeant cation channel. Probably is operated by a phosphatidylinositol second messenger system activated by receptor tyrosine kinases or G-protein coupled receptors. Activated by diacylglycerol (DAG) in a membrane-delimited fashion, independently of protein kinase C, and by inositol-1,4,5- triphosphate receptors (ITPR) with bound IP3. May also be activated by internal calcium store depletion
Domains: Ion_trans (PF00520), TRP_2 (PF08344)

## Associated metabolites
Calcium; DG(14:0/14:0/0:0); DG(14:0/14:1(9Z)/0:0); DG(14:0/15:0/0:0); DG(14:0/16:0/0:0); DG(14:0/16:1(9Z)/0:0); DG(14:0/18:0/0:0); DG(14:0/18:1(11Z)/0:0); DG(14:0/18:1(9Z)/0:0); DG(14:0/18:2(9Z,12Z)/0:0); DG(14:0/18:3(6Z,9Z,12Z)/0:0); DG(14:0/18:3(9Z,12Z,15Z)/0:0); DG(14:0/18:4(6Z,9Z,12Z,15Z)/0:0); DG(14:0/20:0/0:0); DG(14:0/20:1(11Z)/0:0); DG(14:0/20:2(11Z,14Z)/0:0); DG(14:0/20:3(5Z,8Z,11Z)/0:0); DG(14:0/20:3(8Z,11Z,14Z)/0:0); DG(14:0/20:4(5Z,8Z,11Z,14Z)/0:0); DG(14:0/20:4(8Z,11Z,14Z,17Z)/0:0); DG(14:0/20:5(5Z,8Z,11Z,14Z,17Z)/0:0); DG(14:0/22:0/0:0); DG(14:0/22:1(13Z)/0:0); DG(14:0/22:2(13Z,16Z)/0:0); DG(14:0/22:4(7Z,10Z,13Z,16Z)/0:0); DG(14:0/22:5(4Z,7Z,10Z,13Z,16Z)/0:0); DG(14:0/22:5(7Z,10Z,13Z,16Z,19Z)/0:0); DG(14:0/22:6(4Z,7Z,10Z,13Z,16Z,19Z)/0:0); DG(14:0/24:0/0:0); DG(14:0/24:1(15Z)/0:0); DG(14:1(9Z)/14:0/0:0); DG(14:1(9Z)/14:1(9Z)/0:0); DG(14:1(9Z)/15:0/0:0); DG(14:1(9Z)/16:0/0:0); DG(14:1(9Z)/16:1(9Z)/0:0); DG(14:1(9Z)/18:0/0:0); DG(14:1(9Z)/18:1(11Z)/0:0); DG(14:1(9Z)/18:1(9Z)/0:0); DG(14:1(9Z)/18:2(9Z,12Z)/0:0); DG(14:1(9Z)/18:3(6Z,9Z,12Z)/0:0); DG(14:1(9Z)/18:3(9Z,12Z,15Z)/0:0); DG(14:1(9Z)/18:4(6Z,9Z,12Z,15Z)/0:0); DG(14:1(9Z)/20:0/0:0); DG(14:1(9Z)/20:1(11Z)/0:0); DG(14:1(9Z)/20:2(11Z,14Z)/0:0); DG(14:1(9Z)/20:3(5Z,8Z,11Z)/0:0); DG(14:1(9Z)/20:3(8Z,11Z,14Z)/0:0); DG(14:1(9Z)/20:4(5Z,8Z,11Z,14Z)/0:0); DG(14:1(9Z)/20:4(8Z,11Z,14Z,17Z)/0:0); DG(14:1(9Z)/20:5(5Z,8Z,11Z,14Z,17Z)/0:0); DG(14:1(9Z)/22:0/0:0); DG(14:1(9Z)/22:1(13Z)/0:0); DG(14:1(9Z)/22:2(13Z,16Z)/0:0); DG(14:1(9Z)/22:4(7Z,10Z,13Z,16Z)/0:0); DG(14:1(9Z)/22:5(4Z,7Z,10Z,13Z,16Z)/0:0); DG(14:1(9Z)/22:5(7Z,10Z,13Z,16Z,19Z)/0:0); DG(14:1(9Z)/22:6(4Z,7Z,10Z,13Z,16Z,19Z)/0:0); DG(14:1(9Z)/24:0/0:0); DG(14:1(9Z)/24:1(15Z)/0:0); DG(15:0/14:0/0:0); DG(15:0/14:1(9Z)/0:0); DG(15:0/15:0/0:0); DG(15:0/16:0/0:0); DG(15:0/16:1(9Z)/0:0); DG(15:0/18:0/0:0); DG(15:0/18:1(11Z)/0:0); DG(15:0/18:1(9Z)/0:0); DG(15:0/18:2(9Z,12Z)/0:0); DG(15:0/18:3(6Z,9Z,12Z)/0:0); DG(15:0/18:3(9Z,12Z,15Z)/0:0); DG(15:0/18:4(6Z,9Z,12Z,15Z)/0:0); DG(15:0/20:0/0:0); DG(15:0/20:1(11Z)/0:0); DG(15:0/20:2(11Z,14Z)/0:0); DG(15:0/20:3(5Z,8Z,11Z)/0:0); DG(15:0/20:3(8Z,11Z,14Z)/0:0); DG(15:0/20:4(5Z,8Z,11Z,14Z)/0:0); DG(15:0/20:4(8Z,11Z,14Z,17Z)/0:0); DG(15:0/20:5(5Z,8Z,11Z,14Z,17Z)/0:0); DG(15:0/22:0/0:0); DG(15:0/22:1(13Z)/0:0); DG(15:0/22:2(13Z,16Z)/0:0); DG(15:0/22:4(7Z,10Z,13Z,16Z)/0:0); DG(15:0/22:5(4Z,7Z,10Z,13Z,16Z)/0:0); DG(15:0/22:5(7Z,10Z,13Z,16Z,19Z)/0:0); DG(15:0/22:6(4Z,7Z,10Z,13Z,16Z,19Z)/0:0); DG(15:0/24:0/0:0); DG(15:0/24:1(15Z)/0:0); DG(16:0/14:0/0:0); DG(16:0/14:1(9Z)/0:0); DG(16:0/15:0/0:0); DG(16:0/16:0/0:0); DG(16:0/16:1(9Z)/0:0); DG(16:0/18:0/0:0); DG(16:0/18:1(11Z)/0:0); DG(16:0/18:1(9Z)/0:0); DG(16:0/18:2(9Z,12Z)/0:0); DG(16:0/18:3(6Z,9Z,12Z)/0:0); DG(16:0/18:3(9Z,12Z,15Z)/0:0); DG(16:0/18:4(6Z,9Z,12Z,15Z)/0:0); DG(16:0/20:0/0:0); DG(16:0/20:1(11Z)/0:0); DG(16:0/20:2(11Z,14Z)/0:0); DG(16:0/20:3(5Z,8Z,11Z)/0:0); DG(16:0/20:3(8Z,11Z,14Z)/0:0); DG(16:0/20:4(5Z,8Z,11Z,14Z)/0:0); DG(16:0/20:4(8Z,11Z,14Z,17Z)/0:0); DG(16:0/20:5(5Z,8Z,11Z,14Z,17Z)/0:0); DG(16:0/22:0/0:0); DG(16:0/22:1(13Z)/0:0); DG(16:0/22:2(13Z,16Z)/0:0); DG(16:0/22:4(7Z,10Z,13Z,16Z)/0:0); DG(16:0/22:5(4Z,7Z,10Z,13Z,16Z)/0:0); DG(16:0/22:5(7Z,10Z,13Z,16Z,19Z)/0:0); DG(16:0/22:6(4Z,7Z,10Z,13Z,16Z,19Z)/0:0); DG(16:0/24:0/0:0); DG(16:0/24:1(15Z)/0:0); DG(16:1(9Z)/14:0/0:0); DG(16:1(9Z)/14:1(9Z)/0:0); DG(16:1(9Z)/15:0/0:0); DG(16:1(9Z)/16:0/0:0); DG(16:1(9Z)/16:1(9Z)/0:0); DG(16:1(9Z)/18:0/0:0); DG(16:1(9Z)/18:1(11Z)/0:0); DG(16:1(9Z)/18:1(9Z)/0:0); DG(16:1(9Z)/18:2(9Z,12Z)/0:0); DG(16:1(9Z)/18:3(6Z,9Z,12Z)/0:0); DG(16:1(9Z)/18:3(9Z,12Z,15Z)/0:0); DG(16:1(9Z)/18:4(6Z,9Z,12Z,15Z)/0:0); DG(16:1(9Z)/20:0/0:0); DG(16:1(9Z)/20:1(11Z)/0:0); DG(16:1(9Z)/20:2(11Z,14Z)/0:0); DG(16:1(9Z)/20:3(5Z,8Z,11Z)/0:0); DG(16:1(9Z)/20:3(8Z,11Z,14Z)/0:0); DG(16:1(9Z)/20:4(5Z,8Z,11Z,14Z)/0:0); DG(16:1(9Z)/20:4(8Z,11Z,14Z,17Z)/0:0); DG(16:1(9Z)/20:5(5Z,8Z,11Z,14Z,17Z)/0:0); DG(16:1(9Z)/22:0/0:0); DG(16:1(9Z)/22:1(13Z)/0:0); DG(16:1(9Z)/22:2(13Z,16Z)/0:0); DG(16:1(9Z)/22:4(7Z,10Z,13Z,16Z)/0:0); DG(16:1(9Z)/22:5(4Z,7Z,10Z,13Z,16Z)/0:0); DG(16:1(9Z)/22:5(7Z,10Z,13Z,16Z,19Z)/0:0); DG(16:1(9Z)/22:6(4Z,7Z,10Z,13Z,16Z,19Z)/0:0); DG(16:1(9Z)/24:0/0:0); DG(16:1(9Z)/24:1(15Z)/0:0); DG(18:0/14:0/0:0); DG(18:0/14:1(9Z)/0:0); DG(18:0/15:0/0:0); DG(18:0/16:0/0:0); DG(18:0/16:1(9Z)/0:0); DG(18:0/18:0/0:0); DG(18:0/18:1(11Z)/0:0); DG(18:0/18:1(9Z)/0:0); DG(18:0/18:2(9Z,12Z)/0:0); DG(18:0/18:3(6Z,9Z,12Z)/0:0); DG(18:0/18:3(9Z,12Z,15Z)/0:0); DG(18:0/18:4(6Z,9Z,12Z,15Z)/0:0); DG(18:0/20:0/0:0); DG(18:0/20:1(11Z)/0:0); DG(18:0/20:2(11Z,14Z)/0:0); DG(18:0/20:3(5Z,8Z,11Z)/0:0); DG(18:0/20:3(8Z,11Z,14Z)/0:0); DG(18:0/20:4(5Z,8Z,11Z,14Z)/0:0); DG(18:0/20:4(8Z,11Z,14Z,17Z)/0:0); DG(18:0/20:5(5Z,8Z,11Z,14Z,17Z)/0:0); DG(18:0/22:0/0:0); DG(18:0/22:1(13Z)/0:0); DG(18:0/22:2(13Z,16Z)/0:0); DG(18:0/22:4(7Z,10Z,13Z,16Z)/0:0); DG(18:0/22:5(4Z,7Z,10Z,13Z,16Z)/0:0); DG(18:0/22:5(7Z,10Z,13Z,16Z,19Z)/0:0); DG(18:0/22:6(4Z,7Z,10Z,13Z,16Z,19Z)/0:0); DG(18:0/24:0/0:0); DG(18:0/24:1(15Z)/0:0); DG(18:1(11Z)/14:0/0:0); DG(18:1(11Z)/14:1(9Z)/0:0); DG(18:1(11Z)/15:0/0:0); DG(18:1(11Z)/16:0/0:0); DG(18:1(11Z)/16:1(9Z)/0:0); DG(18:1(11Z)/18:0/0:0); DG(18:1(11Z)/18:1(11Z)/0:0); DG(18:1(11Z)/18:1(9Z)/0:0); DG(18:1(11Z)/18:2(9Z,12Z)/0:0); DG(18:1(11Z)/18:3(6Z,9Z,12Z)/0:0); DG(18:1(11Z)/18:3(9Z,12Z,15Z)/0:0); DG(18:1(11Z)/18:4(6Z,9Z,12Z,15Z)/0:0); DG(18:1(11Z)/20:0/0:0); DG(18:1(11Z)/20:1(11Z)/0:0); DG(18:1(11Z)/20:2(11Z,14Z)/0:0); DG(18:1(11Z)/20:3(5Z,8Z,11Z)/0:0); DG(18:1(11Z)/20:3(8Z,11Z,14Z)/0:0); DG(18:1(11Z)/20:4(5Z,8Z,11Z,14Z)/0:0); DG(18:1(11Z)/20:4(8Z,11Z,14Z,17Z)/0:0); DG(18:1(11Z)/20:5(5Z,8Z,11Z,14Z,17Z)/0:0); DG(18:1(11Z)/22:0/0:0); DG(18:1(11Z)/22:1(13Z)/0:0); DG(18:1(11Z)/22:2(13Z,16Z)/0:0); DG(18:1(11Z)/22:4(7Z,10Z,13Z,16Z)/0:0); DG(18:1(11Z)/22:5(4Z,7Z,10Z,13Z,16Z)/0:0); DG(18:1(11Z)/22:5(7Z,10Z,13Z,16Z,19Z)/0:0); DG(18:1(11Z)/22:6(4Z,7Z,10Z,13Z,16Z,19Z)/0:0); DG(18:1(11Z)/24:0/0:0); DG(18:1(11Z)/24:1(15Z)/0:0); DG(18:1(9Z)/14:0/0:0); DG(18:1(9Z)/14:1(9Z)/0:0); DG(18:1(9Z)/15:0/0:0); DG(18:1(9Z)/16:0/0:0); DG(18:1(9Z)/16:1(9Z)/0:0); DG(18:1(9Z)/18:0/0:0); DG(18:1(9Z)/18:1(11Z)/0:0); DG(18:1(9Z)/18:1(9Z)/0:0); DG(18:1(9Z)/18:2(9Z,12Z)/0:0); DG(18:1(9Z)/18:3(6Z,9Z,12Z)/0:0); DG(18:1(9Z)/18:3(9Z,12Z,15Z)/0:0); DG(18:1(9Z)/18:4(6Z,9Z,12Z,15Z)/0:0); DG(18:1(9Z)/20:0/0:0); DG(18:1(9Z)/20:1(11Z)/0:0); DG(18:1(9Z)/20:2(11Z,14Z)/0:0); DG(18:1(9Z)/20:3(5Z,8Z,11Z)/0:0); DG(18:1(9Z)/20:3(8Z,11Z,14Z)/0:0); DG(18:1(9Z)/20:4(5Z,8Z,11Z,14Z)/0:0); DG(18:1(9Z)/20:4(8Z,11Z,14Z,17Z)/0:0); DG(18:1(9Z)/20:5(5Z,8Z,11Z,14Z,17Z)/0:0); DG(18:1(9Z)/22:0/0:0); DG(18:1(9Z)/22:1(13Z)/0:0); DG(18:1(9Z)/22:2(13Z,16Z)/0:0); DG(18:1(9Z)/22:4(7Z,10Z,13Z,16Z)/0:0); DG(18:1(9Z)/22:5(4Z,7Z,10Z,13Z,16Z)/0:0); DG(18:1(9Z)/22:5(7Z,10Z,13Z,16Z,19Z)/0:0); DG(18:1(9Z)/22:6(4Z,7Z,10Z,13Z,16Z,19Z)/0:0); DG(18:1(9Z)/24:0/0:0); DG(18:1(9Z)/24:1(15Z)/0:0); DG(18:2(9Z,12Z)/14:0/0:0); DG(18:2(9Z,12Z)/14:1(9Z)/0:0); DG(18:2(9Z,12Z)/15:0/0:0); DG(18:2(9Z,12Z)/16:0/0:0); DG(18:2(9Z,12Z)/16:1(9Z)/0:0); DG(18:2(9Z,12Z)/18:0/0:0); DG(18:2(9Z,12Z)/18:1(11Z)/0:0); DG(18:2(9Z,12Z)/18:1(9Z)/0:0); DG(18:2(9Z,12Z)/18:2(9Z,12Z)/0:0); DG(18:2(9Z,12Z)/18:3(6Z,9Z,12Z)/0:0); DG(18:2(9Z,12Z)/18:3(9Z,12Z,15Z)/0:0); DG(18:2(9Z,12Z)/18:4(6Z,9Z,12Z,15Z)/0:0); DG(18:2(9Z,12Z)/20:0/0:0); DG(18:2(9Z,12Z)/20:1(11Z)/0:0); DG(18:2(9Z,12Z)/20:2(11Z,14Z)/0:0); DG(18:2(9Z,12Z)/20:3(5Z,8Z,11Z)/0:0); DG(18:2(9Z,12Z)/20:3(8Z,11Z,14Z)/0:0); DG(18:2(9Z,12Z)/20:4(5Z,8Z,11Z,14Z)/0:0); DG(18:2(9Z,12Z)/20:4(8Z,11Z,14Z,17Z)/0:0); DG(18:2(9Z,12Z)/20:5(5Z,8Z,11Z,14Z,17Z)/0:0); DG(18:2(9Z,12Z)/22:0/0:0); DG(18:2(9Z,12Z)/22:1(13Z)/0:0); DG(18:2(9Z,12Z)/22:2(13Z,16Z)/0:0); DG(18:2(9Z,12Z)/22:4(7Z,10Z,13Z,16Z)/0:0); DG(18:2(9Z,12Z)/22:5(4Z,7Z,10Z,13Z,16Z)/0:0); DG(18:2(9Z,12Z)/22:5(7Z,10Z,13Z,16Z,19Z)/0:0); DG(18:2(9Z,12Z)/22:6(4Z,7Z,10Z,13Z,16Z,19Z)/0:0); DG(18:2(9Z,12Z)/24:0/0:0); DG(18:2(9Z,12Z)/24:1(15Z)/0:0); DG(18:3(6Z,9Z,12Z)/14:0/0:0); DG(18:3(6Z,9Z,12Z)/14:1(9Z)/0:0); DG(18:3(6Z,9Z,12Z)/15:0/0:0); DG(18:3(6Z,9Z,12Z)/16:0/0:0); DG(18:3(6Z,9Z,12Z)/16:1(9Z)/0:0); DG(18:3(6Z,9Z,12Z)/18:0/0:0); DG(18:3(6Z,9Z,12Z)/18:1(11Z)/0:0); DG(18:3(6Z,9Z,12Z)/18:1(9Z)/0:0); DG(18:3(6Z,9Z,12Z)/18:2(9Z,12Z)/0:0); DG(18:3(6Z,9Z,12Z)/18:3(6Z,9Z,12Z)/0:0); DG(18:3(6Z,9Z,12Z)/18:3(9Z,12Z,15Z)/0:0); DG(18:3(6Z,9Z,12Z)/18:4(6Z,9Z,12Z,15Z)/0:0); DG(18:3(6Z,9Z,12Z)/20:0/0:0); DG(18:3(6Z,9Z,12Z)/20:1(11Z)/0:0); DG(18:3(6Z,9Z,12Z)/20:2(11Z,14Z)/0:0); DG(18:3(6Z,9Z,12Z)/20:3(5Z,8Z,11Z)/0:0); DG(18:3(6Z,9Z,12Z)/20:3(8Z,11Z,14Z)/0:0); DG(18:3(6Z,9Z,12Z)/20:4(5Z,8Z,11Z,14Z)/0:0); DG(18:3(6Z,9Z,12Z)/20:4(8Z,11Z,14Z,17Z)/0:0); DG(18:3(6Z,9Z,12Z)/20:5(5Z,8Z,11Z,14Z,17Z)/0:0); DG(18:3(6Z,9Z,12Z)/22:0/0:0); DG(18:3(6Z,9Z,12Z)/22:1(13Z)/0:0); DG(18:3(6Z,9Z,12Z)/22:2(13Z,16Z)/0:0); DG(18:3(6Z,9Z,12Z)/22:4(7Z,10Z,13Z,16Z)/0:0); DG(18:3(6Z,9Z,12Z)/22:5(4Z,7Z,10Z,13Z,16Z)/0:0); DG(18:3(6Z,9Z,12Z)/22:5(7Z,10Z,13Z,16Z,19Z)/0:0); DG(18:3(6Z,9Z,12Z)/22:6(4Z,7Z,10Z,13Z,16Z,19Z)/0:0); DG(18:3(6Z,9Z,12Z)/24:0/0:0); DG(18:3(6Z,9Z,12Z)/24:1(15Z)/0:0); DG(18:3(9Z,12Z,15Z)/14:0/0:0); DG(18:3(9Z,12Z,15Z)/14:1(9Z)/0:0); DG(18:3(9Z,12Z,15Z)/15:0/0:0); DG(18:3(9Z,12Z,15Z)/16:0/0:0); DG(18:3(9Z,12Z,15Z)/16:1(9Z)/0:0); DG(18:3(9Z,12Z,15Z)/18:0/0:0); DG(18:3(9Z,12Z,15Z)/18:1(11Z)/0:0); DG(18:3(9Z,12Z,15Z)/18:1(9Z)/0:0); DG(18:3(9Z,12Z,15Z)/18:2(9Z,12Z)/0:0); DG(18:3(9Z,12Z,15Z)/18:3(6Z,9Z,12Z)/0:0); DG(18:3(9Z,12Z,15Z)/18:3(9Z,12Z,15Z)/0:0); DG(18:3(9Z,12Z,15Z)/18:4(6Z,9Z,12Z,15Z)/0:0); DG(18:3(9Z,12Z,15Z)/20:0/0:0); DG(18:3(9Z,12Z,15Z)/20:1(11Z)/0:0); DG(18:3(9Z,12Z,15Z)/20:2(11Z,14Z)/0:0); DG(18:3(9Z,12Z,15Z)/20:3(5Z,8Z,11Z)/0:0); DG(18:3(9Z,12Z,15Z)/20:3(8Z,11Z,14Z)/0:0); DG(18:3(9Z,12Z,15Z)/20:4(5Z,8Z,11Z,14Z)/0:0); DG(18:3(9Z,12Z,15Z)/20:4(8Z,11Z,14Z,17Z)/0:0); DG(18:3(9Z,12Z,15Z)/20:5(5Z,8Z,11Z,14Z,17Z)/0:0); DG(18:3(9Z,12Z,15Z)/22:0/0:0); DG(18:3(9Z,12Z,15Z)/22:1(13Z)/0:0); DG(18:3(9Z,12Z,15Z)/22:2(13Z,16Z)/0:0); DG(18:3(9Z,12Z,15Z)/22:4(7Z,10Z,13Z,16Z)/0:0); DG(18:3(9Z,12Z,15Z)/22:5(4Z,7Z,10Z,13Z,16Z)/0:0); DG(18:3(9Z,12Z,15Z)/22:5(7Z,10Z,13Z,16Z,19Z)/0:0); DG(18:3(9Z,12Z,15Z)/22:6(4Z,7Z,10Z,13Z,16Z,19Z)/0:0); DG(18:3(9Z,12Z,15Z)/24:0/0:0); DG(18:3(9Z,12Z,15Z)/24:1(15Z)/0:0); DG(18:4(6Z,9Z,12Z,15Z)/14:0/0:0); DG(18:4(6Z,9Z,12Z,15Z)/14:1(9Z)/0:0); DG(18:4(6Z,9Z,12Z,15Z)/15:0/0:0); DG(18:4(6Z,9Z,12Z,15Z)/16:0/0:0); DG(18:4(6Z,9Z,12Z,15Z)/16:1(9Z)/0:0); DG(18:4(6Z,9Z,12Z,15Z)/18:0/0:0); DG(18:4(6Z,9Z,12Z,15Z)/18:1(11Z)/0:0); DG(18:4(6Z,9Z,12Z,15Z)/18:1(9Z)/0:0); DG(18:4(6Z,9Z,12Z,15Z)/18:2(9Z,12Z)/0:0); DG(18:4(6Z,9Z,12Z,15Z)/18:3(6Z,9Z,12Z)/0:0); DG(18:4(6Z,9Z,12Z,15Z)/18:3(9Z,12Z,15Z)/0:0); DG(18:4(6Z,9Z,12Z,15Z)/18:4(6Z,9Z,12Z,15Z)/0:0); DG(18:4(6Z,9Z,12Z,15Z)/20:0/0:0); DG(18:4(6Z,9Z,12Z,15Z)/20:1(11Z)/0:0); DG(18:4(6Z,9Z,12Z,15Z)/20:2(11Z,14Z)/0:0); DG(18:4(6Z,9Z,12Z,15Z)/20:3(5Z,8Z,11Z)/0:0); DG(18:4(6Z,9Z,12Z,15Z)/20:3(8Z,11Z,14Z)/0:0); DG(18:4(6Z,9Z,12Z,15Z)/20:4(5Z,8Z,11Z,14Z)/0:0); DG(18:4(6Z,9Z,12Z,15Z)/20:4(8Z,11Z,14Z,17Z)/0:0); DG(18:4(6Z,9Z,12Z,15Z)/20:5(5Z,8Z,11Z,14Z,17Z)/0:0); DG(18:4(6Z,9Z,12Z,15Z)/22:0/0:0); DG(18:4(6Z,9Z,12Z,15Z)/22:1(13Z)/0:0); DG(18:4(6Z,9Z,12Z,15Z)/22:2(13Z,16Z)/0:0); DG(18:4(6Z,9Z,12Z,15Z)/22:4(7Z,10Z,13Z,16Z)/0:0); DG(18:4(6Z,9Z,12Z,15Z)/22:5(4Z,7Z,10Z,13Z,16Z)/0:0); DG(18:4(6Z,9Z,12Z,15Z)/22:5(7Z,10Z,13Z,16Z,19Z)/0:0); DG(18:4(6Z,9Z,12Z,15Z)/22:6(4Z,7Z,10Z,13Z,16Z,19Z)/0:0); DG(18:4(6Z,9Z,12Z,15Z)/24:0/0:0); DG(18:4(6Z,9Z,12Z,15Z)/24:1(15Z)/0:0); DG(20:0/14:0/0:0); DG(20:0/14:1(9Z)/0:0); DG(20:0/15:0/0:0); DG(20:0/16:0/0:0); DG(20:0/16:1(9Z)/0:0); DG(20:0/18:0/0:0); DG(20:0/18:1(11Z)/0:0); DG(20:0/18:1(9Z)/0:0); DG(20:0/18:2(9Z,12Z)/0:0); DG(20:0/18:3(6Z,9Z,12Z)/0:0); DG(20:0/18:3(9Z,12Z,15Z)/0:0); DG(20:0/18:4(6Z,9Z,12Z,15Z)/0:0); DG(20:0/20:0/0:0); DG(20:0/20:1(11Z)/0:0); DG(20:0/20:2(11Z,14Z)/0:0); DG(20:0/20:3(5Z,8Z,11Z)/0:0); DG(20:0/20:3(8Z,11Z,14Z)/0:0); DG(20:0/20:4(5Z,8Z,11Z,14Z)/0:0); DG(20:0/20:4(8Z,11Z,14Z,17Z)/0:0); DG(20:0/20:5(5Z,8Z,11Z,14Z,17Z)/0:0); DG(20:0/22:0/0:0); DG(20:0/22:1(13Z)/0:0); DG(20:0/22:2(13Z,16Z)/0:0); DG(20:0/22:4(7Z,10Z,13Z,16Z)/0:0); DG(20:0/22:5(4Z,7Z,10Z,13Z,16Z)/0:0); DG(20:0/22:5(7Z,10Z,13Z,16Z,19Z)/0:0); DG(20:0/22:6(4Z,7Z,10Z,13Z,16Z,19Z)/0:0); DG(20:0/24:0/0:0); DG(20:0/24:1(15Z)/0:0); DG(20:1(11Z)/14:0/0:0); DG(20:1(11Z)/14:1(9Z)/0:0); DG(20:1(11Z)/15:0/0:0); DG(20:1(11Z)/16:0/0:0); DG(20:1(11Z)/16:1(9Z)/0:0); DG(20:1(11Z)/18:0/0:0); DG(20:1(11Z)/18:1(11Z)/0:0); DG(20:1(11Z)/18:1(9Z)/0:0); DG(20:1(11Z)/18:2(9Z,12Z)/0:0); DG(20:1(11Z)/18:3(6Z,9Z,12Z)/0:0); DG(20:1(11Z)/18:3(9Z,12Z,15Z)/0:0); DG(20:1(11Z)/18:4(6Z,9Z,12Z,15Z)/0:0); DG(20:1(11Z)/20:0/0:0); DG(20:1(11Z)/20:1(11Z)/0:0); DG(20:1(11Z)/20:2(11Z,14Z)/0:0); DG(20:1(11Z)/20:3(5Z,8Z,11Z)/0:0); DG(20:1(11Z)/20:3(8Z,11Z,14Z)/0:0); DG(20:1(11Z)/20:4(5Z,8Z,11Z,14Z)/0:0); DG(20:1(11Z)/20:4(8Z,11Z,14Z,17Z)/0:0); DG(20:1(11Z)/20:5(5Z,8Z,11Z,14Z,17Z)/0:0); DG(20:1(11Z)/22:0/0:0); DG(20:1(11Z)/22:1(13Z)/0:0); DG(20:1(11Z)/22:2(13Z,16Z)/0:0); DG(20:1(11Z)/22:4(7Z,10Z,13Z,16Z)/0:0); DG(20:1(11Z)/22:5(4Z,7Z,10Z,13Z,16Z)/0:0); DG(20:1(11Z)/22:5(7Z,10Z,13Z,16Z,19Z)/0:0); DG(20:1(11Z)/22:6(4Z,7Z,10Z,13Z,16Z,19Z)/0:0); DG(20:1(11Z)/24:0/0:0); DG(20:1(11Z)/24:1(15Z)/0:0); DG(20:2(11Z,14Z)/14:0/0:0); DG(20:2(11Z,14Z)/14:1(9Z)/0:0); DG(20:2(11Z,14Z)/15:0/0:0); DG(20:2(11Z,14Z)/16:0/0:0); DG(20:2(11Z,14Z)/16:1(9Z)/0:0); DG(20:2(11Z,14Z)/18:0/0:0); DG(20:2(11Z,14Z)/18:1(11Z)/0:0); DG(20:2(11Z,14Z)/18:1(9Z)/0:0); DG(20:2(11Z,14Z)/18:2(9Z,12Z)/0:0); DG(20:2(11Z,14Z)/18:3(6Z,9Z,12Z)/0:0); DG(20:2(11Z,14Z)/18:3(9Z,12Z,15Z)/0:0); DG(20:2(11Z,14Z)/18:4(6Z,9Z,12Z,15Z)/0:0); DG(20:2(11Z,14Z)/20:0/0:0); DG(20:2(11Z,14Z)/20:1(11Z)/0:0); DG(20:2(11Z,14Z)/20:2(11Z,14Z)/0:0); DG(20:2(11Z,14Z)/20:3(5Z,8Z,11Z)/0:0); DG(20:2(11Z,14Z)/20:3(8Z,11Z,14Z)/0:0); DG(20:2(11Z,14Z)/20:4(5Z,8Z,11Z,14Z)/0:0); DG(20:2(11Z,14Z)/20:4(8Z,11Z,14Z,17Z)/0:0); DG(20:2(11Z,14Z)/20:5(5Z,8Z,11Z,14Z,17Z)/0:0); DG(20:2(11Z,14Z)/22:0/0:0); DG(20:2(11Z,14Z)/22:1(13Z)/0:0); DG(20:2(11Z,14Z)/22:2(13Z,16Z)/0:0); DG(20:2(11Z,14Z)/22:4(7Z,10Z,13Z,16Z)/0:0); DG(20:2(11Z,14Z)/22:5(4Z,7Z,10Z,13Z,16Z)/0:0); DG(20:2(11Z,14Z)/22:5(7Z,10Z,13Z,16Z,19Z)/0:0); DG(20:2(11Z,14Z)/22:6(4Z,7Z,10Z,13Z,16Z,19Z)/0:0); DG(20:2(11Z,14Z)/24:0/0:0); DG(20:2(11Z,14Z)/24:1(15Z)/0:0); DG(20:3(5Z,8Z,11Z)/14:0/0:0); DG(20:3(5Z,8Z,11Z)/14:1(9Z)/0:0); DG(20:3(5Z,8Z,11Z)/15:0/0:0); DG(20:3(5Z,8Z,11Z)/16:0/0:0); DG(20:3(5Z,8Z,11Z)/16:1(9Z)/0:0); DG(20:3(5Z,8Z,11Z)/18:0/0:0); DG(20:3(5Z,8Z,11Z)/18:1(11Z)/0:0); DG(20:3(5Z,8Z,11Z)/18:1(9Z)/0:0); DG(20:3(5Z,8Z,11Z)/18:2(9Z,12Z)/0:0); DG(20:3(5Z,8Z,11Z)/18:3(6Z,9Z,12Z)/0:0); DG(20:3(5Z,8Z,11Z)/18:3(9Z,12Z,15Z)/0:0); DG(20:3(5Z,8Z,11Z)/18:4(6Z,9Z,12Z,15Z)/0:0); DG(20:3(5Z,8Z,11Z)/20:0/0:0); DG(20:3(5Z,8Z,11Z)/20:1(11Z)/0:0); DG(20:3(5Z,8Z,11Z)/20:2(11Z,14Z)/0:0); DG(20:3(5Z,8Z,11Z)/20:3(5Z,8Z,11Z)/0:0); DG(20:3(5Z,8Z,11Z)/20:3(8Z,11Z,14Z)/0:0); DG(20:3(5Z,8Z,11Z)/20:4(5Z,8Z,11Z,14Z)/0:0); DG(20:3(5Z,8Z,11Z)/20:4(8Z,11Z,14Z,17Z)/0:0); DG(20:3(5Z,8Z,11Z)/20:5(5Z,8Z,11Z,14Z,17Z)/0:0); DG(20:3(5Z,8Z,11Z)/22:0/0:0); DG(20:3(5Z,8Z,11Z)/22:1(13Z)/0:0); DG(20:3(5Z,8Z,11Z)/22:2(13Z,16Z)/0:0); DG(20:3(5Z,8Z,11Z)/22:4(7Z,10Z,13Z,16Z)/0:0); DG(20:3(5Z,8Z,11Z)/22:5(4Z,7Z,10Z,13Z,16Z)/0:0); DG(20:3(5Z,8Z,11Z)/22:5(7Z,10Z,13Z,16Z,19Z)/0:0); DG(20:3(5Z,8Z,11Z)/22:6(4Z,7Z,10Z,13Z,16Z,19Z)/0:0); DG(20:3(5Z,8Z,11Z)/24:0/0:0); DG(20:3(5Z,8Z,11Z)/24:1(15Z)/0:0); DG(20:3(8Z,11Z,14Z)/14:0/0:0); DG(20:3(8Z,11Z,14Z)/14:1(9Z)/0:0); DG(20:3(8Z,11Z,14Z)/15:0/0:0); DG(20:3(8Z,11Z,14Z)/16:0/0:0); DG(20:3(8Z,11Z,14Z)/16:1(9Z)/0:0); DG(20:3(8Z,11Z,14Z)/18:0/0:0); DG(20:3(8Z,11Z,14Z)/18:1(11Z)/0:0); DG(20:3(8Z,11Z,14Z)/18:1(9Z)/0:0); DG(20:3(8Z,11Z,14Z)/18:2(9Z,12Z)/0:0); DG(20:3(8Z,11Z,14Z)/18:3(6Z,9Z,12Z)/0:0); DG(20:3(8Z,11Z,14Z)/18:3(9Z,12Z,15Z)/0:0); DG(20:3(8Z,11Z,14Z)/18:4(6Z,9Z,12Z,15Z)/0:0); DG(20:3(8Z,11Z,14Z)/20:0/0:0); DG(20:3(8Z,11Z,14Z)/20:1(11Z)/0:0); DG(20:3(8Z,11Z,14Z)/20:2(11Z,14Z)/0:0); DG(20:3(8Z,11Z,14Z)/20:3(5Z,8Z,11Z)/0:0); DG(20:3(8Z,11Z,14Z)/20:3(8Z,11Z,14Z)/0:0); DG(20:3(8Z,11Z,14Z)/20:4(5Z,8Z,11Z,14Z)/0:0); DG(20:3(8Z,11Z,14Z)/20:4(8Z,11Z,14Z,17Z)/0:0); DG(20:3(8Z,11Z,14Z)/20:5(5Z,8Z,11Z,14Z,17Z)/0:0); DG(20:3(8Z,11Z,14Z)/22:0/0:0); DG(20:3(8Z,11Z,14Z)/22:1(13Z)/0:0); DG(20:3(8Z,11Z,14Z)/22:2(13Z,16Z)/0:0); DG(20:3(8Z,11Z,14Z)/22:4(7Z,10Z,13Z,16Z)/0:0); DG(20:3(8Z,11Z,14Z)/22:5(4Z,7Z,10Z,13Z,16Z)/0:0); DG(20:3(8Z,11Z,14Z)/22:5(7Z,10Z,13Z,16Z,19Z)/0:0); DG(20:3(8Z,11Z,14Z)/22:6(4Z,7Z,10Z,13Z,16Z,19Z)/0:0); DG(20:3(8Z,11Z,14Z)/24:0/0:0); DG(20:3(8Z,11Z,14Z)/24:1(15Z)/0:0); DG(20:4(5Z,8Z,11Z,14Z)/14:0/0:0); DG(20:4(5Z,8Z,11Z,14Z)/14:1(9Z)/0:0); DG(20:4(5Z,8Z,11Z,14Z)/15:0/0:0); DG(20:4(5Z,8Z,11Z,14Z)/16:0/0:0); DG(20:4(5Z,8Z,11Z,14Z)/16:1(9Z)/0:0); DG(20:4(5Z,8Z,11Z,14Z)/18:0/0:0); DG(20:4(5Z,8Z,11Z,14Z)/18:1(11Z)/0:0); DG(20:4(5Z,8Z,11Z,14Z)/18:1(9Z)/0:0); DG(20:4(5Z,8Z,11Z,14Z)/18:2(9Z,12Z)/0:0); DG(20:4(5Z,8Z,11Z,14Z)/18:3(6Z,9Z,12Z)/0:0); DG(20:4(5Z,8Z,11Z,14Z)/18:3(9Z,12Z,15Z)/0:0); DG(20:4(5Z,8Z,11Z,14Z)/18:4(6Z,9Z,12Z,15Z)/0:0); DG(20:4(5Z,8Z,11Z,14Z)/20:0/0:0); DG(20:4(5Z,8Z,11Z,14Z)/20:1(11Z)/0:0); DG(20:4(5Z,8Z,11Z,14Z)/20:2(11Z,14Z)/0:0); DG(20:4(5Z,8Z,11Z,14Z)/20:3(5Z,8Z,11Z)/0:0); DG(20:4(5Z,8Z,11Z,14Z)/20:3(8Z,11Z,14Z)/0:0); DG(20:4(5Z,8Z,11Z,14Z)/20:4(5Z,8Z,11Z,14Z)/0:0); DG(20:4(5Z,8Z,11Z,14Z)/20:4(8Z,11Z,14Z,17Z)/0:0); DG(20:4(5Z,8Z,11Z,14Z)/20:5(5Z,8Z,11Z,14Z,17Z)/0:0); DG(20:4(5Z,8Z,11Z,14Z)/22:0/0:0); DG(20:4(5Z,8Z,11Z,14Z)/22:1(13Z)/0:0); DG(20:4(5Z,8Z,11Z,14Z)/22:2(13Z,16Z)/0:0); DG(20:4(5Z,8Z,11Z,14Z)/22:4(7Z,10Z,13Z,16Z)/0:0); DG(20:4(5Z,8Z,11Z,14Z)/22:5(4Z,7Z,10Z,13Z,16Z)/0:0); DG(20:4(5Z,8Z,11Z,14Z)/22:5(7Z,10Z,13Z,16Z,19Z)/0:0); DG(20:4(5Z,8Z,11Z,14Z)/22:6(4Z,7Z,10Z,13Z,16Z,19Z)/0:0); DG(20:4(5Z,8Z,11Z,14Z)/24:0/0:0); DG(20:4(5Z,8Z,11Z,14Z)/24:1(15Z)/0:0); DG(20:4(8Z,11Z,14Z,17Z)/14:0/0:0); DG(20:4(8Z,11Z,14Z,17Z)/14:1(9Z)/0:0); DG(20:4(8Z,11Z,14Z,17Z)/15:0/0:0); DG(20:4(8Z,11Z,14Z,17Z)/16:0/0:0); DG(20:4(8Z,11Z,14Z,17Z)/16:1(9Z)/0:0); DG(20:4(8Z,11Z,14Z,17Z)/18:0/0:0); DG(20:4(8Z,11Z,14Z,17Z)/18:1(11Z)/0:0); DG(20:4(8Z,11Z,14Z,17Z)/18:1(9Z)/0:0); DG(20:4(8Z,11Z,14Z,17Z)/18:2(9Z,12Z)/0:0); DG(20:4(8Z,11Z,14Z,17Z)/18:3(6Z,9Z,12Z)/0:0); DG(20:4(8Z,11Z,14Z,17Z)/18:3(9Z,12Z,15Z)/0:0); DG(20:4(8Z,11Z,14Z,17Z)/18:4(6Z,9Z,12Z,15Z)/0:0); DG(20:4(8Z,11Z,14Z,17Z)/20:0/0:0); DG(20:4(8Z,11Z,14Z,17Z)/20:1(11Z)/0:0); DG(20:4(8Z,11Z,14Z,17Z)/20:2(11Z,14Z)/0:0); DG(20:4(8Z,11Z,14Z,17Z)/20:3(5Z,8Z,11Z)/0:0); DG(20:4(8Z,11Z,14Z,17Z)/20:3(8Z,11Z,14Z)/0:0); DG(20:4(8Z,11Z,14Z,17Z)/20:4(5Z,8Z,11Z,14Z)/0:0); DG(20:4(8Z,11Z,14Z,17Z)/20:4(8Z,11Z,14Z,17Z)/0:0); DG(20:4(8Z,11Z,14Z,17Z)/20:5(5Z,8Z,11Z,14Z,17Z)/0:0); DG(20:4(8Z,11Z,14Z,17Z)/22:0/0:0); DG(20:4(8Z,11Z,14Z,17Z)/22:1(13Z)/0:0); DG(20:4(8Z,11Z,14Z,17Z)/22:2(13Z,16Z)/0:0); DG(20:4(8Z,11Z,14Z,17Z)/22:4(7Z,10Z,13Z,16Z)/0:0); DG(20:4(8Z,11Z,14Z,17Z)/22:5(4Z,7Z,10Z,13Z,16Z)/0:0); DG(20:4(8Z,11Z,14Z,17Z)/22:5(7Z,10Z,13Z,16Z,19Z)/0:0); DG(20:4(8Z,11Z,14Z,17Z)/22:6(4Z,7Z,10Z,13Z,16Z,19Z)/0:0); DG(20:4(8Z,11Z,14Z,17Z)/24:0/0:0); DG(20:4(8Z,11Z,14Z,17Z)/24:1(15Z)/0:0); DG(20:5(5Z,8Z,11Z,14Z,17Z)/14:0/0:0); DG(20:5(5Z,8Z,11Z,14Z,17Z)/14:1(9Z)/0:0); DG(20:5(5Z,8Z,11Z,14Z,17Z)/15:0/0:0); DG(20:5(5Z,8Z,11Z,14Z,17Z)/16:0/0:0); DG(20:5(5Z,8Z,11Z,14Z,17Z)/16:1(9Z)/0:0); DG(20:5(5Z,8Z,11Z,14Z,17Z)/18:0/0:0); DG(20:5(5Z,8Z,11Z,14Z,17Z)/18:1(11Z)/0:0); DG(20:5(5Z,8Z,11Z,14Z,17Z)/18:1(9Z)/0:0); DG(20:5(5Z,8Z,11Z,14Z,17Z)/18:2(9Z,12Z)/0:0); DG(20:5(5Z,8Z,11Z,14Z,17Z)/18:3(6Z,9Z,12Z)/0:0); DG(20:5(5Z,8Z,11Z,14Z,17Z)/18:3(9Z,12Z,15Z)/0:0); DG(20:5(5Z,8Z,11Z,14Z,17Z)/18:4(6Z,9Z,12Z,15Z)/0:0); DG(20:5(5Z,8Z,11Z,14Z,17Z)/20:0/0:0); DG(20:5(5Z,8Z,11Z,14Z,17Z)/20:1(11Z)/0:0); DG(20:5(5Z,8Z,11Z,14Z,17Z)/20:2(11Z,14Z)/0:0); DG(20:5(5Z,8Z,11Z,14Z,17Z)/20:3(5Z,8Z,11Z)/0:0); DG(20:5(5Z,8Z,11Z,14Z,17Z)/20:3(8Z,11Z,14Z)/0:0); DG(20:5(5Z,8Z,11Z,14Z,17Z)/20:4(5Z,8Z,11Z,14Z)/0:0); DG(20:5(5Z,8Z,11Z,14Z,17Z)/20:4(8Z,11Z,14Z,17Z)/0:0); DG(20:5(5Z,8Z,11Z,14Z,17Z)/20:5(5Z,8Z,11Z,14Z,17Z)/0:0); DG(20:5(5Z,8Z,11Z,14Z,17Z)/22:0/0:0); DG(20:5(5Z,8Z,11Z,14Z,17Z)/22:1(13Z)/0:0); DG(20:5(5Z,8Z,11Z,14Z,17Z)/22:2(13Z,16Z)/0:0); DG(20:5(5Z,8Z,11Z,14Z,17Z)/22:4(7Z,10Z,13Z,16Z)/0:0); DG(20:5(5Z,8Z,11Z,14Z,17Z)/22:5(4Z,7Z,10Z,13Z,16Z)/0:0); DG(20:5(5Z,8Z,11Z,14Z,17Z)/22:5(7Z,10Z,13Z,16Z,19Z)/0:0); DG(20:5(5Z,8Z,11Z,14Z,17Z)/22:6(4Z,7Z,10Z,13Z,16Z,19Z)/0:0); DG(20:5(5Z,8Z,11Z,14Z,17Z)/24:0/0:0); DG(20:5(5Z,8Z,11Z,14Z,17Z)/24:1(15Z)/0:0); DG(22:0/14:0/0:0); DG(22:0/14:1(9Z)/0:0); DG(22:0/15:0/0:0); DG(22:0/16:0/0:0); DG(22:0/16:1(9Z)/0:0); DG(22:0/18:0/0:0); DG(22:0/18:1(11Z)/0:0); DG(22:0/18:1(9Z)/0:0); DG(22:0/18:2(9Z,12Z)/0:0); DG(22:0/18:3(6Z,9Z,12Z)/0:0); DG(22:0/18:3(9Z,12Z,15Z)/0:0); DG(22:0/18:4(6Z,9Z,12Z,15Z)/0:0); DG(22:0/20:0/0:0); DG(22:0/20:1(11Z)/0:0); DG(22:0/20:2(11Z,14Z)/0:0); DG(22:0/20:3(5Z,8Z,11Z)/0:0); DG(22:0/20:3(8Z,11Z,14Z)/0:0); DG(22:0/20:4(5Z,8Z,11Z,14Z)/0:0); DG(22:0/20:4(8Z,11Z,14Z,17Z)/0:0)